The Consensus Genome-Scale Metabolic Model of Yeast (hongzhonglu/digital_cell_course): genome-scale metabolic model of Saccharomyces cerevisiae S288C
File BY4741_Unstressed_1784042189_BY55.xml in the GitHub repository hongzhonglu/digital_cell_course.

The model has 2677 reactions, 2291 metabolites and 753 genes. Metabolites by compartment: cytoplasm 755, extracellular 278, endoplasmic reticulum membrane 230, mitochondrion 226, mitochondrial membrane 138, lipid particle 124, endoplasmic reticulum 104, vacuolar membrane 78, cell envelope 76, nucleus 74, Golgi membrane 63, Golgi 55, peroxisome 50, vacuole 40.

Subsystems (reactions, genes):
- Glycerophospholipid metabolism: 304, 19
- Exchange reaction: 273, 0
- SLIME reaction: 188, 0
- Transport [c, e]: 186, 83
- Glycerolipid metabolism: 121, 22
- Transport [c, m]: 106, 22
- Inositol phosphate metabolism: 102, 12
- Transport [erm, lp]: 78, 0
- Purine metabolism: 73, 43
- Transport [c, erm]: 72, 3
- Pyrimidine metabolism: 58, 30
- Transport [c, n]: 49, 0
- Transport [ce, erm]: 44, 0
- Transport [er, g]: 40, 0
- Transport [erm, vm]: 40, 0
- Transport [c, v]: 34, 9
- Transport [c, lp]: 34, 0
- Transport [erm, gm]: 33, 2
- Steroid biosynthesis: 30, 17
- Transport [c, ce]: 30, 5
- Transport [erm, mm]: 30, 0
- Glycolysis / gluconeogenesis: 29, 41
- Glycine, serine and threonine metabolism: 27, 22
- Transport [c, er]: 27, 3
- Cysteine and methionine metabolism: 26, 27
- Transport [c, p]: 26, 0
- Arginine and proline metabolism: 25, 14
- tRNA metabolism: 23, 24
- Valine, leucine and isoleucine metabolism: 21, 11
- Fatty acid biosynthesis: 21, 12
- Biosynthesis of unsaturated fatty acids: 21, 5
- Fatty acid ester pathway: 19, 22
- Phenylalanine, tyrosine and tryptophan biosynthesis: 18, 13
- Pentose phosphate pathway: 16, 21
- Tryptophan metabolism: 14, 11
- Complex alcohol metabolism: 14, 14
- Transport [c, mm]: 14, 0
- Alanine, aspartate and glutamate metabolism: 13, 15
- Sulfur metabolism: 13, 12
- Pyruvate metabolism: 13, 13
- N-glycan biosynthesis: 13, 22
- Citrate cycle (TCA cycle): 13, 19
- Transport [c, g]: 13, 1
- Transport [c, vm]: 13, 0
- Histidine metabolism: 12, 9
- Folate biosynthesis: 12, 7
- Nicotinate and nicotinamide metabolism: 12, 16
- Porphyrin and chlorophyll metabolism: 12, 21
- Oxidative phosphorylation: 12, 55
- Thiamine metabolism: 12, 8
- Riboflavin metabolism: 11, 12
- Alternate carbon metabolism: 11, 4
- Glutathione metabolism: 11, 19
- Pantothenate and coa biosynthesis: 10, 10
- One carbon pool by folate: 10, 5
- Terpenoid backbone biosynthesis: 10, 9
- Sphingoglycolipid metabolism: 10, 3
- Dipeptidases: 10, 2
- Tyrosine metabolism: 9, 7
- Growth: 9, 0
- Lysine metabolism: 8, 10
- Arginine biosynthesis: 8, 7
- Sphingolipid metabolism: 8, 4
- Transport [erm, n]: 8, 0
- Transport [vm, gm]: 8, 0
- Transport [vm, ce]: 8, 0
- Starch and sucrose metabolism: 7, 19
- Glyoxylate and dicarboxylate metabolism: 7, 3
- Amino sugar and nucleotide sugar metabolism: 6, 7
- Arachidonic acid metabolism: 6, 1
- Nitrogen metabolism: 6, 2
- Transport [c, gm]: 6, 0
- Pentose and glucuronate interconversions: 5, 1
- Galactose metabolism: 5, 2
- Transport [p, m]: 5, 0
- Butanoate metabolism: 4, 5
- Ubiquinone and other terpenoid-quinone biosynthesis: 4, 1
- Beta-alanine metabolism: 4, 3
- Fructose and mannose metabolism: 4, 3
- Transport [erm, er]: 4, 0
- Transport [m, mm]: 4, 2
- Phenylalanine metabolism: 3, 5
- Vitamin b6 metabolism: 2, 1
- Biotin metabolism: 2, 1
- Fatty acid degradation: 2, 1
- Propanoate metabolism: 2, 1
- C5-branched dibasic acid metabolism: 2, 0
- Superoxide metabolism: 2, 2
- Ascorbate and aldarate metabolism: 2, 1
- Taurine and hypotaurine metabolism: 2, 0
- Glycosylphosphatidylinositol (gpi)-anchor biosynthesis: 1, 2
- Transport [m, v]: 1, 2
- Insect hormone biosynthesis: 1, 1

Biomass reaction biomass pseudoreaction: 55.3 ATP + 55.3 H2O + lipid + protein + carbohydrate + RNA + DNA + cofactor + ion => 55.3 ADP + biomass + 55.3 H+ + 55.3 phosphate